Lysine degradation in an organism or community that the file does not name
Subsystem of 892 (emmaatlls/git_repository_emma), a genome-scale metabolic model of an organism or community that the file does not name. It holds 3 reactions and 2 genes.
The model file names no subsystems; reactions are grouped by the subsystem or pathway that their identifiers have in BiGG, VMH, KEGG or MetaCyc, so a group may be only a fragment of its pathway.

- H2O + (S)-Methylmalonate semialdehyde + Nicotinamide adenine dinucleotide <-> 2 H+ + Methylmalonate + Nicotinamide adenine dinucleotide - reduced in the cytosol. ALDH_1, no gene assigned.
- Glutaryl-CoA mitochondria <-> Crotonoyl-CoA + CO2 + H+ in the cytosol. GCDH, encoded by OIDAAP_02610.
- 2 Oxoadipate + Lipoamide + H+ -> S-Glutaryldihydrolipoamide + CO2 in the cytosol. OGDE1, encoded by OIDAAP_03917.

Genes: OIDAAP_02610, OIDAAP_03917